Cardiolipin Biosynthesis CL(16:1(9Z)/20:4(5Z,8Z,11Z,14Z)/18:1(11Z)/18:1(11Z)) (SMP0093246, PW094267)

Organism: Rattus norvegicus
Category: Metabolic

Description
Cardiolipin (CL) is an important component of the inner mitochondrial membrane where it constitutes about 20% of the total lipid composition. It is essential for the optimal function of numerous enzymes that are involved in mitochondrial energy metabolism (Wikipedia). Cardiolipin biosynthesis occurs mainly in the mitochondria, but there also exists an alternative synthesis route for CDP-diacylglycerol that takes place in the endoplasmic reticulum. This second route may supplement this pathway. All membrane-localized enzymes are coloured dark green in the image. First, dihydroxyacetone phosphate (or glycerone phosphate) from glycolysis is used by the cytosolic enzyme glycerol-3-phosphate dehydrogenase [NAD(+)] to synthesize sn-glycerol 3-phosphate. Second, the mitochondrial outer membrane enzyme glycerol-3-phosphate acyltransferase esterifies an acyl-group to the sn-1 position of sn-glycerol 3-phosphate to form 1-acyl-sn-glycerol 3-phosphate (lysophosphatidic acid or LPA). Third, the enzyme 1-acyl-sn-glycerol-3-phosphate acyltransferase converts LPA into phosphatidic acid (PA or 1,2-diacyl-sn-glycerol 3-phosphate) by esterifying an acyl-group to the sn-2 position of the glycerol backbone. PA is then transferred to the inner mitochondrial membrane to continue cardiolipin synthesis. Fourth, magnesium-dependent phosphatidate cytidylyltransferase catalyzes the conversion of PA into CDP-diacylglycerol. Fifth, CDP-diacylglycerol--glycerol-3-phosphate 3-phosphatidyltransferase synthesizes phosphatidylglycerophosphate (PGP). Sixth, phosphatidylglycerophosphatase and protein-tyrosine phosphatase dephosphorylates PGP to form phosphatidylglycerol (PG). Last, cardiolipin synthase catalyzes the synthesis of cardiolipin by transferring a phosphatidyl group from a second CDP-diacylglycerol to PG. It requires a divalent metal cation cofactor.

Steps
1. NADH + Dihydroxyacetone phosphate + Hydrogen Ion => NAD + Glycerol 3-phosphate; catalysed by Glycerol-3-phosphate dehydrogenase [NAD(+)], cytoplasmic (Gpd1l)
2. Palmitoleyl-CoA + Glycerol 3-phosphate => Coenzyme A + LPA(16:1(9Z)/0:0); catalysed by Glycerol-3-phosphate acyltransferase 2, mitochondrial (Gpat2)
3. LPA(16:1(9Z)/0:0) + Arachidonyl-CoA => Coenzyme A + PA(16:1(9Z)/20:4(5Z,8Z,11Z,14Z)); catalysed by 1-acylglycerol-3-phosphate O-acyltransferase 1
4. Transport: PA(16:1(9Z)/20:4(5Z,8Z,11Z,14Z)) [Mitochondrial Outer Membrane] => PA(16:1(9Z)/20:4(5Z,8Z,11Z,14Z)) [Mitochondrial Inner Membrane]
5. Cytidine triphosphate + PA(16:1(9Z)/20:4(5Z,8Z,11Z,14Z)) => Pyrophosphate + CDP-DG(16:1(9Z)/20:4(5Z,8Z,11Z,14Z)); catalysed by Phosphatidate cytidylyltransferase (Cds2); EC 2.7.7.41
6. CDP-DG(16:1(9Z)/20:4(5Z,8Z,11Z,14Z)) + Glycerol 3-phosphate => Cytidine monophosphate + PGP(16:1(9Z)/20:4(5Z,8Z,11Z,14Z)); catalysed by CDP-diacylglycerol--glycerol-3-phosphate 3-phosphatidyltransferase (Pgs1); EC 2.7.8.5
7. Water + PGP(16:1(9Z)/20:4(5Z,8Z,11Z,14Z)) => Phosphate + PG(16:1(9Z)/20:4(5Z,8Z,11Z,14Z)); catalysed by Phosphatidylglycerophosphatase and protein-tyrosine phosphatase 1 (Ptpmt1)
8. CDP-DG(18:1(11Z)/18:1(11Z)) + PG(16:1(9Z)/20:4(5Z,8Z,11Z,14Z)) => Cytidine monophosphate + CL(16:1(9Z)/20:4(5Z,8Z,11Z,14Z)/18:1(11Z)/18:1(11Z)); catalysed by Cardiolipin synthase (CMP-forming) (Crls1)

Linked pathways
Glycolysis via Dihydroxyacetone phosphate

Proteins
Phosphatidate cytidylyltransferase (Cds2, G3V8W2); Phosphatidylglycerophosphatase and protein-tyrosine phosphatase 1 (Ptpmt1, G3V7B6); CDP-diacylglycerol--glycerol-3-phosphate 3-phosphatidyltransferase (Pgs1, D4A5W8); Cardiolipin synthase (CMP-forming) (Crls1, Q5U2V5); Glycerol-3-phosphate dehydrogenase [NAD(+)] (Gpd1l, D3ZAP9); Glycerol-3-phosphate acyltransferase 2, mitochondrial (Gpat2, D3ZI76); 1-acylglycerol-3-phosphate O-acyltransferase 1

Metabolites
Arachidonyl-CoA; CDP-DG(16:1(9Z)/20:4(5Z,8Z,11Z,14Z)); CDP-DG(18:1(11Z)/18:1(11Z)); CL(16:1(9Z)/20:4(5Z,8Z,11Z,14Z)/18:1(11Z)/18:1(11Z)); Coenzyme A; Cytidine monophosphate; Cytidine triphosphate; Dihydroxyacetone phosphate; Glycerol 3-phosphate; Hydrogen Ion; LPA(16:1(9Z)/0:0); NAD; NADH; PA(16:1(9Z)/20:4(5Z,8Z,11Z,14Z)); PG(16:1(9Z)/20:4(5Z,8Z,11Z,14Z)); PGP(16:1(9Z)/20:4(5Z,8Z,11Z,14Z)); Palmitoleyl-CoA; Phosphate; Pyrophosphate; Water